L-tyrosine biosynthesis I in an organism or community that the file does not name
Subsystem of R_gnavus (DriesClose/Validation-PaRMMoSaHN), a genome-scale metabolic model of an organism or community that the file does not name. It holds 4 reactions and 3 genes.

1. L-Tryptophan:2-oxoglutarate aminotransferase (rxn00483_c0), EC 2.6.1.1, 2.6.1.57, 2.6.1.27
   2-Oxoglutarate + L-Tryptophan <=> L-Glutamate + Indolepyruvate  (cytosol)
   Genes: BPNJPA_14310

2. 5-Hydroxy-L-tryptophan:2-oxoglutarate aminotransferase (rxn01947_c0), EC 2.6.1.1, 2.6.1.57, 2.6.1.27
   2-Oxoglutarate + 5-Hydroxy-L-tryptophan <=> L-Glutamate + 5-Hydroxyindolepyruvate  (cytosol)
   Genes: BPNJPA_14310

3. Chorismate pyruvatemutase (rxn01256_c0), EC 5.4.99.5
   Chorismate => Prephenate  (cytosol)
   Genes: BPNJPA_08455

4. Prephenate:NAD+ oxidoreductase(decarboxylating) (rxn01268_c0), EC 1.3.1.12
   NAD + Prephenate => CO2 + NADH + p-hydroxyphenylpyruvate  (cytosol)
   Genes: BPNJPA_05325

Genes: BPNJPA_14310, BPNJPA_08455, BPNJPA_05325